A KEGG organism pathway
Organism: Vibrio sp. D3 (Prokaryotes > Bacteria > other Gammaproteobacteria > Vibrio)
Genes are placed on KEGG's reference pathway by orthology. The organism may not use every step.
Only part of this genome's gene assignments is listed here.

## Reaction sequence 1 (genes listed for only part of it)
1. Acetyl-[acyl-carrier protein] + Malonyl-[acyl-carrier protein] => Acetoacetyl-[acp]. Acetyl-[acyl-carrier protein] + Malonyl-[acyl-carrier protein] <=> Acetoacetyl-[acp] + CO2 + Acyl-carrier protein (R04355, EC 2.3.1.41). Catalysed by 3-oxoacyl-[acyl-carrier-protein] synthase I: ACHFJ9_12515.
2. Acetoacetyl-[acp] <=> (3R)-3-Hydroxybutanoyl-[acyl-carrier protein]. Reaction R04533.
3. (3R)-3-Hydroxybutanoyl-[acyl-carrier protein] <=> But-2-enoyl-[acyl-carrier protein]. (3R)-3-Hydroxybutanoyl-[acyl-carrier protein] <=> But-2-enoyl-[acyl-carrier protein] + H2O (R04428, EC 4.2.1.59). Catalysed by 3-hydroxyacyl-[acyl-carrier protein] dehydratase / trans-2-decenoyl-[acyl-carrier protein] isomerase: fabA (ACHFJ9_15635).
4. But-2-enoyl-[acyl-carrier protein] <=> Butyryl-[acp]. Butyryl-[acp] + NAD+ <=> But-2-enoyl-[acyl-carrier protein] + NADH + H+ (R04429, EC 1.3.1.9). Catalysed by enoyl-[acyl-carrier protein] reductase / trans-2-enoyl-CoA reductase (NAD+): fabV (ACHFJ9_01175), fabV (ACHFJ9_14055).
5. Butyryl-[acp] + Malonyl-[acyl-carrier protein] => 3-Oxohexanoyl-[acp]. Butyryl-[acp] + Malonyl-[acyl-carrier protein] <=> 3-Oxohexanoyl-[acp] + CO2 + Acyl-carrier protein (R04952, EC 2.3.1.41). Catalysed by 3-oxoacyl-[acyl-carrier-protein] synthase I: ACHFJ9_12515.
6. 3-Oxohexanoyl-[acp] <=> (3R)-3-Hydroxyhexanoyl-[acyl-carrier protein]. Reaction R04953.
7. (3R)-3-Hydroxyhexanoyl-[acyl-carrier protein] <=> trans-Hex-2-enoyl-[acp]. (3R)-3-Hydroxyhexanoyl-[acyl-carrier protein] <=> trans-Hex-2-enoyl-[acp] + H2O (R04954, EC 4.2.1.59). Catalysed by 3-hydroxyacyl-[acyl-carrier protein] dehydratase / trans-2-decenoyl-[acyl-carrier protein] isomerase: fabA.
8. trans-Hex-2-enoyl-[acp] <=> Hexanoyl-[acp]. Hexanoyl-[acp] + NAD+ <=> trans-Hex-2-enoyl-[acp] + NADH + H+ (R04955, EC 1.3.1.9). Catalysed by enoyl-[acyl-carrier protein] reductase / trans-2-enoyl-CoA reductase (NAD+): fabV.
9. Hexanoyl-[acp] + Malonyl-[acyl-carrier protein] => 3-Oxooctanoyl-[acp]. Hexanoyl-[acp] + Malonyl-[acyl-carrier protein] <=> 3-Oxooctanoyl-[acp] + CO2 + Acyl-carrier protein (R04957, EC 2.3.1.41). Catalysed by 3-oxoacyl-[acyl-carrier-protein] synthase I: ACHFJ9_12515.
10. 3-Oxooctanoyl-[acp] <=> (3R)-3-Hydroxyoctanoyl-[acyl-carrier protein]. Reaction R04536.
11. (3R)-3-Hydroxyoctanoyl-[acyl-carrier protein] <=> trans-Oct-2-enoyl-[acp]. (3R)-3-Hydroxyoctanoyl-[acyl-carrier protein] <=> trans-Oct-2-enoyl-[acp] + H2O (R04537, EC 4.2.1.59). Catalysed by 3-hydroxyacyl-[acyl-carrier protein] dehydratase / trans-2-decenoyl-[acyl-carrier protein] isomerase: fabA.
12. trans-Oct-2-enoyl-[acp] <=> Octanoyl-[acp]. Octanoyl-[acp] + NAD+ <=> trans-Oct-2-enoyl-[acp] + NADH + H+ (R04958, EC 1.3.1.9). Catalysed by enoyl-[acyl-carrier protein] reductase / trans-2-enoyl-CoA reductase (NAD+): fabV.
13. Octanoyl-[acp] + Malonyl-[acyl-carrier protein] => 3-Oxodecanoyl-[acp]. Octanoyl-[acp] + Malonyl-[acyl-carrier protein] <=> 3-Oxodecanoyl-[acp] + CO2 + Acyl-carrier protein (R04960, EC 2.3.1.41). Catalysed by 3-oxoacyl-[acyl-carrier-protein] synthase I: ACHFJ9_12515.
14. 3-Oxodecanoyl-[acp] <=> (3R)-3-Hydroxydecanoyl-[acyl-carrier protein]. Reaction R04534.
15. (3R)-3-Hydroxydecanoyl-[acyl-carrier protein] <=> trans-Dec-2-enoyl-[acp]. (3R)-3-Hydroxydecanoyl-[acyl-carrier protein] <=> trans-Dec-2-enoyl-[acp] + H2O (R04535, EC 4.2.1.59). Catalysed by 3-hydroxyacyl-[acyl-carrier protein] dehydratase / trans-2-decenoyl-[acyl-carrier protein] isomerase: fabA.
16. trans-Dec-2-enoyl-[acp] <=> Decanoyl-[acp]. Decanoyl-[acp] + NAD+ <=> trans-Dec-2-enoyl-[acp] + NADH + H+ (R04961, EC 1.3.1.9). Catalysed by enoyl-[acyl-carrier protein] reductase / trans-2-enoyl-CoA reductase (NAD+): fabV.
17. Decanoyl-[acp] + Malonyl-[acyl-carrier protein] => 3-Oxododecanoyl-[acp]. Decanoyl-[acp] + Malonyl-[acyl-carrier protein] <=> 3-Oxododecanoyl-[acp] + CO2 + Acyl-carrier protein (R04963, EC 2.3.1.41). Catalysed by 3-oxoacyl-[acyl-carrier-protein] synthase I: ACHFJ9_12515.
18. 3-Oxododecanoyl-[acp] <=> (3R)-3-Hydroxydodecanoyl-[acyl-carrier protein]. Reaction R04964.
19. (3R)-3-Hydroxydodecanoyl-[acyl-carrier protein] <=> trans-Dodec-2-enoyl-[acp]. (3R)-3-Hydroxydodecanoyl-[acyl-carrier protein] <=> trans-Dodec-2-enoyl-[acp] + H2O (R04965, EC 4.2.1.59). Catalysed by 3-hydroxyacyl-[acyl-carrier protein] dehydratase / trans-2-decenoyl-[acyl-carrier protein] isomerase: fabA.
20. trans-Dodec-2-enoyl-[acp] <=> Dodecanoyl-[acyl-carrier protein]. Dodecanoyl-[acyl-carrier protein] + NAD+ <=> trans-Dodec-2-enoyl-[acp] + NADH + H+ (R04724, EC 1.3.1.9). Catalysed by enoyl-[acyl-carrier protein] reductase / trans-2-enoyl-CoA reductase (NAD+): fabV.
21. Dodecanoyl-[acyl-carrier protein] + Malonyl-[acyl-carrier protein] => 3-Oxotetradecanoyl-[acp]. Dodecanoyl-[acyl-carrier protein] + Malonyl-[acyl-carrier protein] <=> 3-Oxotetradecanoyl-[acp] + CO2 + Acyl-carrier protein (R04726, EC 2.3.1.41). Catalysed by 3-oxoacyl-[acyl-carrier-protein] synthase I: ACHFJ9_12515.
22. 3-Oxotetradecanoyl-[acp] <=> (3R)-3-Hydroxytetradecanoyl-[acyl-carrier protein]. Reaction R04566.
23. (3R)-3-Hydroxytetradecanoyl-[acyl-carrier protein] <=> trans-Tetradec-2-enoyl-[acp]. (3R)-3-Hydroxytetradecanoyl-[acyl-carrier protein] <=> trans-Tetradec-2-enoyl-[acp] + H2O (R04568, EC 4.2.1.59). Catalysed by 3-hydroxyacyl-[acyl-carrier protein] dehydratase / trans-2-decenoyl-[acyl-carrier protein] isomerase: fabA.
24. trans-Tetradec-2-enoyl-[acp] <=> Tetradecanoyl-[acp]. Tetradecanoyl-[acp] + NAD+ <=> trans-Tetradec-2-enoyl-[acp] + NADH + H+ (R04966, EC 1.3.1.9). Catalysed by enoyl-[acyl-carrier protein] reductase / trans-2-enoyl-CoA reductase (NAD+): fabV.
25. Tetradecanoyl-[acp] + Malonyl-[acyl-carrier protein] => 3-Oxohexadecanoyl-[acp]. Tetradecanoyl-[acp] + Malonyl-[acyl-carrier protein] <=> 3-Oxohexadecanoyl-[acp] + CO2 + Acyl-carrier protein (R04968, EC 2.3.1.41). Catalysed by 3-oxoacyl-[acyl-carrier-protein] synthase I: ACHFJ9_12515.
26. 3-Oxohexadecanoyl-[acp] <=> (3R)-3-Hydroxypalmitoyl-[acyl-carrier protein]. Reaction R04543.
27. (3R)-3-Hydroxypalmitoyl-[acyl-carrier protein] <=> trans-Hexadec-2-enoyl-[acp]. (3R)-3-Hydroxypalmitoyl-[acyl-carrier protein] <=> trans-Hexadec-2-enoyl-[acp] + H2O (R04544, EC 4.2.1.59). Catalysed by 3-hydroxyacyl-[acyl-carrier protein] dehydratase / trans-2-decenoyl-[acyl-carrier protein] isomerase: fabA.
28. trans-Hexadec-2-enoyl-[acp] <=> Hexadecanoyl-[acp]. Hexadecanoyl-[acp] + NAD+ <=> trans-Hexadec-2-enoyl-[acp] + NADH + H+ (R04969, EC 1.3.1.9). Catalysed by enoyl-[acyl-carrier protein] reductase / trans-2-enoyl-CoA reductase (NAD+): fabV.

## Further reactions
* Acetyl-CoA <=> Malonyl-CoA. ATP + Acetyl-CoA + HCO3- <=> ADP + Orthophosphate + Malonyl-CoA (R00742, EC 6.4.1.2). Catalysed by acetyl-CoA carboxylase, biotin carboxylase subunit: accC (ACHFJ9_22070); acetyl-CoA carboxylase carboxyl transferase subunit beta: accD (ACHFJ9_07145), accD (ACHFJ9_18350); acetyl-CoA carboxylase biotin carboxyl carrier protein: accB (ACHFJ9_22065).
* Acyl-[acyl-carrier protein] + Malonyl-[acyl-carrier protein] => 3-Oxoacyl-[acyl-carrier protein]. Acyl-[acyl-carrier protein] + Malonyl-[acyl-carrier protein] <=> 3-Oxoacyl-[acyl-carrier protein] + CO2 + Acyl-carrier protein (R02768, EC 2.3.1.41). Catalysed by 3-oxoacyl-[acyl-carrier-protein] synthase I: ACHFJ9_12515.
* (3R)-3-Hydroxyacyl-[acyl-carrier protein] <=> trans-2,3-Dehydroacyl-[acyl-carrier protein]. (3R)-3-Hydroxyacyl-[acyl-carrier protein] <=> trans-2,3-Dehydroacyl-[acyl-carrier protein] + H2O (R10208, EC 4.2.1.59). Catalysed by 3-hydroxyacyl-[acyl-carrier protein] dehydratase / trans-2-decenoyl-[acyl-carrier protein] isomerase: fabA.
* trans-2,3-Dehydroacyl-[acyl-carrier protein] <=> Acyl-[acyl-carrier protein]. Acyl-[acyl-carrier protein] + NAD+ <=> trans-2,3-Dehydroacyl-[acyl-carrier protein] + NADH + H+ (R01403, EC 1.3.1.9). Catalysed by enoyl-[acyl-carrier protein] reductase / trans-2-enoyl-CoA reductase (NAD+): fabV.
* Hexadecanoyl-[acp] + Malonyl-[acyl-carrier protein] => 3-Oxostearoyl-[acp]. Hexadecanoyl-[acp] + Malonyl-[acyl-carrier protein] <=> 3-Oxostearoyl-[acp] + Acyl-carrier protein + CO2 (R07762, EC 2.3.1.41). Catalysed by 3-oxoacyl-[acyl-carrier-protein] synthase I: ACHFJ9_12515.
* trans-Dec-2-enoyl-[acp] <=> cis-Dec-3-enoyl-[acp] (R07639, EC 5.3.3.14). Catalysed by 3-hydroxyacyl-[acyl-carrier protein] dehydratase / trans-2-decenoyl-[acyl-carrier protein] isomerase: fabA.

Name of this pathway: Fatty acid biosynthesis - Vibrio sp. D3
KEGG pathway vii00061
Class: Metabolism > Lipid metabolism

## Modules complete in this genome
* Fatty acid biosynthesis, elongation (M00083)
